A KEGG organism pathway
Organism: Marinobacter salinisoli (Prokaryotes > Bacteria > other Gammaproteobacteria > Marinobacter) (part 2 of 2)
Projected from a reference pathway through KEGG orthologs, so not all of it need apply to this organism.

Further reactions
- (S)-4-Amino-5-oxopentanoate <=> 5-Aminolevulinate. 5-Aminolevulinate <=> (S)-4-Amino-5-oxopentanoate (R02272, EC 5.4.3.8). Catalysed by glutamate-1-semialdehyde 2,1-aminomutase: hemL (LPB19_06080).
- 5-Aminolevulinate <=> Porphobilinogen. 2 5-Aminolevulinate <=> Porphobilinogen + 2 H2O (R00036, EC 4.2.1.24). Catalysed by porphobilinogen synthase: hemB (LPB19_02265).
- Porphobilinogen <=> Hydroxymethylbilane. 4 Porphobilinogen + H2O <=> Hydroxymethylbilane + 4 Ammonia (R00084, EC 2.5.1.61). Catalysed by hydroxymethylbilane synthase: hemC (LPB19_05565).
- Hydroxymethylbilane <=> Uroporphyrinogen III. Hydroxymethylbilane <=> Uroporphyrinogen III + H2O (R03165, EC 4.2.1.75). Catalysed by uroporphyrinogen-III synthase: LPB19_05560.
- Uroporphyrinogen III <=> Precorrin 2. 2 S-Adenosyl-L-methionine + Uroporphyrinogen III <=> 2 S-Adenosyl-L-homocysteine + Precorrin 2 (R03194, EC 2.1.1.107). Catalysed by uroporphyrin-III C-methyltransferase / precorrin-2 dehydrogenase / sirohydrochlorin ferrochelatase: cobA (LPB19_11200); uroporphyrin-III C-methyltransferase: LPB19_05555.
- Precorrin 2 <=> Sirohydrochlorin. Precorrin 2 + NAD+ <=> Sirohydrochlorin + NADH + H+ (R03947, EC 1.3.1.76). Catalysed by uroporphyrin-III C-methyltransferase / precorrin-2 dehydrogenase / sirohydrochlorin ferrochelatase: cobA.
- Isocitrate <=> Glyoxylate. Isocitrate <=> Succinate + Glyoxylate (R00479, EC 4.1.3.1). Catalysed by isocitrate/methylisocitrate lyase: LPB19_01830.
- 3-Phospho-D-glycerate <=> 3-Phosphonooxypyruvate. 3-Phospho-D-glycerate + NAD+ <=> 3-Phosphonooxypyruvate + NADH + H+ (R01513, EC 1.1.1.95). Catalysed by D-3-phosphoglycerate dehydrogenase / 2-oxoglutarate reductase: serA (LPB19_15845).
- D-Fructose 6-phosphate <=> D-Fructose 1,6-bisphosphate. Diphosphate + D-Fructose 6-phosphate <=> Orthophosphate + D-Fructose 1,6-bisphosphate (R00764, EC 2.7.1.90). Catalysed by ATP-dependent phosphofructokinase / diphosphate-dependent phosphofructokinase: LPB19_07495.
- D-Ribose 5-phosphate <=> 5-Phospho-alpha-D-ribose 1-diphosphate. ATP + D-Ribose 5-phosphate <=> AMP + 5-Phospho-alpha-D-ribose 1-diphosphate (R01049, EC 2.7.6.1). Catalysed by ribose-phosphate pyrophosphokinase: LPB19_07665.
- Glutaconyl-1-CoA <=> Crotonoyl-CoA. Glutaconyl-1-CoA <=> Crotonoyl-CoA + CO2 (R03028, EC 1.3.8.6, 7.2.4.5). Catalysed by carboxybiotin decarboxylase: LPB19_13525.
- L-Serine <=> O-Acetyl-L-serine. L-Serine + Acetyl-CoA <=> O-Acetyl-L-serine + CoA (R00586, EC 2.3.1.30). Catalysed by serine O-acetyltransferase: cysE (LPB19_12950).
- Hydrogen sulfide + O-Acetyl-L-serine <=> Acetate + L-Cysteine. O-Acetyl-L-serine + Hydrogen sulfide <=> L-Cysteine + Acetate (R00897, EC 2.5.1.47). Catalysed by cysteine synthase: cysK (LPB19_02820), LPB19_03450.
- L-Serine <=> 5,10-Methylenetetrahydromethanopterin. L-Serine + 5,6,7,8-Tetrahydromethanopterin <=> 5,10-Methylenetetrahydromethanopterin + Glycine + H2O (R09099, EC 2.1.2.1). Catalysed by glycine hydroxymethyltransferase: LPB19_06845.
- 2-Phospho-D-glycerate <=> 3-Phospho-D-glycerate (R01518, EC 5.4.2.12). Catalysed by 2,3-bisphosphoglycerate-independent phosphoglycerate mutase: LPB19_00540.
- alpha-D-Glucose 6-phosphate <=> beta-D-Fructose 6-phosphate (R02740, EC 5.3.1.9). Catalysed by glucose-6-phosphate isomerase: pgi.
- 4-Hydroxybenzoate <=> Phenol. 4-Hydroxybenzoate <=> Phenol + CO2 (R01238, EC 4.1.1.61). Catalysed by flavin prenyltransferase: LPB19_07505.
- Formate <=> CO2. Formate + NAD+ <=> H+ + CO2 + NADH (R00519, EC 1.17.1.9). Catalysed by formate dehydrogenase major subunit: fdhF (LPB19_04475), LPB19_05220; formate dehydrogenase iron-sulfur subunit: LPB19_04470, LPB19_05215; formate dehydrogenase subunit delta: LPB19_04485; formate dehydrogenase subunit gamma: LPB19_04465, LPB19_05210.
- S-(Hydroxymethyl)glutathione <=> S-Formylglutathione. S-(Hydroxymethyl)glutathione + NAD+ <=> S-Formylglutathione + NADH + H+ (R06983, EC 1.1.1.284). Catalysed by S-(hydroxymethyl)glutathione dehydrogenase / alcohol dehydrogenase: LPB19_05020.
- S-Formylglutathione <=> Formate. S-Formylglutathione + H2O <=> Formate + Glutathione (R00527, EC 3.1.2.12). Catalysed by S-formylglutathione hydrolase: fghA (LPB19_04770).
- Methylamine <=> N-Methyl-L-glutamate. Methylamine + L-Glutamate <=> Ammonia + N-Methyl-L-glutamate (R01586, EC 2.1.1.21). Catalysed by methylamine---glutamate N-methyltransferase subunit C: LPB19_11985.
- L-Aspartate 4-semialdehyde <=> (2S,4S)-4-Hydroxy-2,3,4,5-tetrahydrodipicolinate. L-Aspartate 4-semialdehyde + Pyruvate <=> (2S,4S)-4-Hydroxy-2,3,4,5-tetrahydrodipicolinate + H2O (R10147, EC 4.3.3.7). Catalysed by 4-hydroxy-tetrahydrodipicolinate synthase: LPB19_10560.
- 3-Hydroxypimeloyl-CoA <=> 3-Oxopimeloyl-CoA. 3-Hydroxypimeloyl-CoA + NAD+ <=> 3-Oxopimeloyl-CoA + NADH + H+ (R05305, EC 1.1.1.35). Catalysed by 3-hydroxyacyl-CoA dehydrogenase / enoyl-CoA hydratase / 3-hydroxybutyryl-CoA epimerase: LPB19_14020; 3-hydroxyacyl-CoA dehydrogenase / enoyl-CoA hydratase / 3-hydroxybutyryl-CoA epimerase / enoyl-CoA isomerase: fadB.
- 3-Oxopimeloyl-CoA <=> Glutaryl-CoA. 3-Oxopimeloyl-CoA + CoA <=> Glutaryl-CoA + Acetyl-CoA (R05586, EC 2.3.1.16). Catalysed by acetyl-CoA acyltransferase: fadA.
- Xanthine <=> Urate. Xanthine + NAD+ + H2O <=> Urate + NADH + H+ (R02103, EC 1.17.1.4). Catalysed by xanthine dehydrogenase small subunit: xdhA (LPB19_02770); xanthine dehydrogenase large subunit: xdhB (LPB19_02775).
- 5-Hydroxyisourate <=> 5-Hydroxy-2-oxo-4-ureido-2,5-dihydro-1H-imidazole-5-carboxylate. 5-Hydroxyisourate + H2O <=> 5-Hydroxy-2-oxo-4-ureido-2,5-dihydro-1H-imidazole-5-carboxylate (R06601, EC 3.5.2.17). Catalysed by 5-hydroxyisourate hydrolase: uraH (LPB19_02790).
- 5-Hydroxy-2-oxo-4-ureido-2,5-dihydro-1H-imidazole-5-carboxylate <=> (S)-Allantoin. 5-Hydroxy-2-oxo-4-ureido-2,5-dihydro-1H-imidazole-5-carboxylate <=> (S)-Allantoin + CO2 (R06604, EC 4.1.1.97). Catalysed by 2-oxo-4-hydroxy-4-carboxy-5-ureidoimidazoline decarboxylase: uraD (LPB19_02785).
- (S)-Allantoin <=> Allantoate. (S)-Allantoin + H2O <=> Allantoate (R02425, EC 3.5.2.5). Catalysed by allantoinase: puuE (LPB19_02740).
- Allantoate <=> (S)-Ureidoglycolate + Urea. Allantoate + H2O <=> (S)-Ureidoglycolate + Urea (R02422, EC 3.5.3.4). Catalysed by allantoicase: alc (LPB19_02735).
- Urea <=> HCO3- + Ammonia. Urea + 2 H2O <=> HCO3- + 2 Ammonia (R13420, EC 3.5.1.5). Catalysed by urease subunit alpha: ureC (LPB19_16965); urease subunit beta: LPB19_16970; urease subunit gamma: ureA (LPB19_16975).
- Ammonia <=> L-Glutamine. ATP + L-Glutamate + Ammonia <=> ADP + Orthophosphate + L-Glutamine (R00253, EC 6.3.1.2). Catalysed by glutamine synthetase: LPB19_00860, LPB19_00870, glnA (LPB19_06545), LPB19_12080.
- Acrylic acid <=> Acrylamide. Acrylic acid + Ammonia <=> Acrylamide + H2O (R05551, EC 3.5.1.4). Catalysed by amidase: LPB19_04730, LPB19_08885, LPB19_14755.
- 3'-Phosphoadenylyl sulfate <=> Adenylyl sulfate. 3'-Phosphoadenylyl sulfate + H2O <=> Adenylyl sulfate + Orthophosphate (R00508, EC 3.1.3.7). Catalysed by 3'(2'), 5'-bisphosphate nucleotidase: cysQ (LPB19_15140).
- Sulfite <=> Sulfate. Sulfite + Oxygen + H2O <=> Sulfate + Hydrogen peroxide (R00533, EC 1.8.3.1). Catalysed by sulfite oxidase: LPB19_01470.
- O-Succinyl-L-homoserine + Hydrogen sulfide <=> L-Homocysteine + Succinate (R01288, EC 2.5.1.-). Catalysed by O-succinylhomoserine sulfhydrylase: LPB19_11175.
- Methanethiol <=> Dimethyl sulfide. S-Adenosyl-L-methionine + Methanethiol <=> S-Adenosyl-L-homocysteine + Dimethyl sulfide (R11546, EC 2.1.1.334). Catalysed by methanethiol S-methyltransferase: LPB19_00225.
- D-Glucose 1-phosphate <=> UDP-glucose. UTP + D-Glucose 1-phosphate <=> Diphosphate + UDP-glucose (R00289, EC 2.7.7.9). Catalysed by UTP--glucose-1-phosphate uridylyltransferase: galU (LPB19_10600).
- UDP-glucose <=> UDP-glucuronate. UDP-glucose + H2O + 2 NAD+ <=> UDP-glucuronate + 2 NADH + 2 H+ (R00286, EC 1.1.1.22). Catalysed by UDPglucose 6-dehydrogenase: LPB19_10450.
- O-Phospho-L-serine <=> L-Serine. O-Phospho-L-serine + H2O <=> L-Serine + Orthophosphate (R00582, EC 3.1.3.3). Catalysed by phosphoserine phosphatase: serB (LPB19_15685); phosphoserine / homoserine phosphotransferase: thrH (LPB19_11015).
- Ethanol <=> Acetaldehyde. Ethanol + NADP+ <=> Acetaldehyde + NADPH + H+ (R00746, EC 1.1.1.2). Catalysed by alcohol dehydrogenase (NADP+): LPB19_08930.
- Ethanol <=> Acetaldehyde. Ethanol + NAD+ <=> Acetaldehyde + NADH + H+ (R00754, EC 1.1.1.1). Catalysed by alcohol dehydrogenase: LPB19_13225; S-(hydroxymethyl)glutathione dehydrogenase / alcohol dehydrogenase: LPB19_05020.
- D-Fructose 1-phosphate <=> Glycerone phosphate. D-Fructose 1-phosphate <=> Glycerone phosphate + D-Glyceraldehyde (R02568, EC 4.1.2.13). Catalysed by fructose-bisphosphate aldolase, class I: LPB19_13175; fructose-bisphosphate aldolase, class II: LPB19_00165.
- beta-D-Glucose <=> beta-D-Glucose 6-phosphate. ATP + beta-D-Glucose <=> ADP + beta-D-Glucose 6-phosphate (R01600, EC 2.7.1.2). Catalysed by glucokinase: glk (LPB19_09970).
- alpha-D-Glucose <=> alpha-D-Glucose 6-phosphate. ATP + alpha-D-Glucose <=> ADP + alpha-D-Glucose 6-phosphate (R01786, EC 2.7.1.2). Catalysed by glucokinase: glk.
- D-Glucose 1-phosphate <=> alpha-D-Glucose 6-phosphate (R00959, EC 5.4.2.2). Catalysed by phosphomannomutase / phosphoglucomutase: LPB19_02175.
- Benzoyl phosphate <=> Benzoate. Benzoyl phosphate + H2O <=> Benzoate + Orthophosphate (R01421, EC 3.6.1.7). Catalysed by acylphosphatase: LPB19_12450.
- Pyridoxamine <=> Pyridoxal. Pyridoxamine + H2O + Oxygen <=> Pyridoxal + Ammonia + Hydrogen peroxide (R01710, EC 1.4.3.5). Catalysed by pyridoxamine 5'-phosphate oxidase: pdxH (LPB19_04595).
- Pyridoxine <=> Pyridoxal. Pyridoxine + Oxygen <=> Pyridoxal + Hydrogen peroxide (R01711, EC 1.4.3.5). Catalysed by pyridoxamine 5'-phosphate oxidase: pdxH.
- L-Homoserine <=> O-Phospho-L-homoserine. ATP + L-Homoserine <=> ADP + O-Phospho-L-homoserine (R01771, EC 2.7.1.39). Catalysed by phosphoserine / homoserine phosphotransferase: thrH.
- O-Phospho-L-homoserine <=> L-Threonine. O-Phospho-L-homoserine + H2O <=> L-Threonine + Orthophosphate (R01466, EC 4.2.3.1). Catalysed by threonine synthase: LPB19_07915.
- L-Threonine <=> Glycine. L-Threonine <=> Glycine + Acetaldehyde (R00751, EC 4.1.2.48). Catalysed by threonine aldolase: LPB19_16570, ltaE (LPB19_16785).
- L-Homoserine <=> L-Aspartate 4-semialdehyde. L-Homoserine + NAD+ <=> L-Aspartate 4-semialdehyde + NADH + H+ (R01773, EC 1.1.1.3). Catalysed by homoserine dehydrogenase: LPB19_07910.
- L-Homoserine <=> L-Aspartate 4-semialdehyde. L-Homoserine + NADP+ <=> L-Aspartate 4-semialdehyde + NADPH + H+ (R01775, EC 1.1.1.3). Catalysed by homoserine dehydrogenase: LPB19_07910.
- L-Homoserine <=> O-Succinyl-L-homoserine. Succinyl-CoA + L-Homoserine <=> CoA + O-Succinyl-L-homoserine (R01777, EC 2.3.1.46). Catalysed by homoserine O-acetyltransferase/O-succinyltransferase: LPB19_05785.
- (4R,7R)-4-Isopropenyl-7-methyl-2-oxo-oxepanone <=> (3R)-6-Hydroxy-3-isopropenyl-heptanoate. (4R,7R)-4-Isopropenyl-7-methyl-2-oxo-oxepanone + H2O <=> (3R)-6-Hydroxy-3-isopropenyl-heptanoate (R06390, EC 3.1.1.83). Catalysed by epsilon-lactone hydrolase: LPB19_08425, LPB19_15865.
- epsilon-Caprolactone <=> 6-Hydroxyhexanoic acid. epsilon-Caprolactone + H2O <=> 6-Hydroxyhexanoic acid (R03751, EC 3.1.1.83). Catalysed by epsilon-lactone hydrolase: LPB19_08425, LPB19_15865.
- N-Succinyl-LL-2,6-diaminoheptanedioate <=> LL-2,6-Diaminoheptanedioate. N-Succinyl-LL-2,6-diaminoheptanedioate + H2O <=> Succinate + LL-2,6-Diaminoheptanedioate (R02734, EC 3.5.1.18). Catalysed by succinyl-diaminopimelate desuccinylase: dapE (LPB19_09345).
- LL-2,6-Diaminoheptanedioate <=> meso-2,6-Diaminoheptanedioate (R02735, EC 5.1.1.7). Catalysed by diaminopimelate epimerase: dapF (LPB19_05605).
- meso-2,6-Diaminoheptanedioate <=> L-Lysine. meso-2,6-Diaminoheptanedioate <=> L-Lysine + CO2 (R00451, EC 4.1.1.20). Catalysed by diaminopimelate decarboxylase: lysA (LPB19_05600).
- 2-Carboxy-2,5-dihydro-5-oxofuran-2-acetate <=> 2-Oxo-2,3-dihydrofuran-5-acetate. 2-Carboxy-2,5-dihydro-5-oxofuran-2-acetate <=> 2-Oxo-2,3-dihydrofuran-5-acetate + CO2 (R03470, EC 4.1.1.44). Catalysed by 4-carboxymuconolactone decarboxylase: LPB19_14150.
- Geranoyl-CoA <=> 3-(4-Methylpent-3-en-1-yl)pent-2-enedioyl-CoA. ATP + Geranoyl-CoA + HCO3- <=> ADP + Orthophosphate + 3-(4-Methylpent-3-en-1-yl)pent-2-enedioyl-CoA (R03494, EC 6.4.1.5). Catalysed by geranyl-CoA carboxylase alpha subunit: LPB19_15785; geranyl-CoA carboxylase beta subunit: LPB19_15770.
- 3-(4-Methylpent-3-en-1-yl)pent-2-enedioyl-CoA <=> 3-Hydroxy-3-(4-methylpent-3-en-1-yl)glutaryl-CoA. 3-Hydroxy-3-(4-methylpent-3-en-1-yl)glutaryl-CoA <=> 3-(4-Methylpent-3-en-1-yl)pent-2-enedioyl-CoA + H2O (R03493, EC 4.2.1.57). Catalysed by isohexenylglutaconyl-CoA hydratase: LPB19_15780.
- 3-Hydroxy-3-(4-methylpent-3-en-1-yl)glutaryl-CoA <=> 7-Methyl-3-oxo-6-octenoyl-CoA. 3-Hydroxy-3-(4-methylpent-3-en-1-yl)glutaryl-CoA <=> 7-Methyl-3-oxo-6-octenoyl-CoA + Acetate (R08090, EC 4.1.3.4). Catalysed by hydroxymethylglutaryl-CoA lyase: LPB19_08775, LPB19_16080.
- 7-Methyl-3-oxo-6-octenoyl-CoA <=> 5-Methylhex-4-enoyl-CoA + Acetyl-CoA. 7-Methyl-3-oxo-6-octenoyl-CoA + CoA <=> 5-Methylhex-4-enoyl-CoA + Acetyl-CoA (R08091, EC 2.3.1.16). Catalysed by acetyl-CoA acyltransferase: fadA.
- (2E)-5-Methylhexa-2,4-dienoyl-CoA <=> 3-Hydroxy-5-methylhex-4-enoyl-CoA. (2E)-5-Methylhexa-2,4-dienoyl-CoA + H2O <=> 3-Hydroxy-5-methylhex-4-enoyl-CoA (R08093, EC 4.2.1.17). Catalysed by 3-hydroxyacyl-CoA dehydrogenase / enoyl-CoA hydratase / 3-hydroxybutyryl-CoA epimerase: LPB19_14020; 3-hydroxyacyl-CoA dehydrogenase / enoyl-CoA hydratase / 3-hydroxybutyryl-CoA epimerase / enoyl-CoA isomerase: fadB.
- 3-Hydroxy-5-methylhex-4-enoyl-CoA <=> 5-Methyl-3-oxo-4-hexenoyl-CoA. 3-Hydroxy-5-methylhex-4-enoyl-CoA + NAD+ <=> 5-Methyl-3-oxo-4-hexenoyl-CoA + NADH + H+ (R08094, EC 1.1.1.35). Catalysed by 3-hydroxyacyl-CoA dehydrogenase / enoyl-CoA hydratase / 3-hydroxybutyryl-CoA epimerase: LPB19_14020; 3-hydroxyacyl-CoA dehydrogenase / enoyl-CoA hydratase / 3-hydroxybutyryl-CoA epimerase / enoyl-CoA isomerase: fadB.
- 5-Methyl-3-oxo-4-hexenoyl-CoA <=> 3-Methylcrotonyl-CoA. 5-Methyl-3-oxo-4-hexenoyl-CoA + CoA <=> 3-Methylcrotonyl-CoA + Acetyl-CoA (R08095, EC 2.3.1.16). Catalysed by acetyl-CoA acyltransferase: fadA.
- O-Phospho-L-serine <=> 3-Phosphonooxypyruvate. O-Phospho-L-serine + 2-Oxoglutarate <=> 3-Phosphonooxypyruvate + L-Glutamate (R04173, EC 2.6.1.52). Catalysed by phosphoserine aminotransferase: serC (LPB19_13360).
- 2,3,4,5-Tetrahydrodipicolinate <=> (2S,4S)-4-Hydroxy-2,3,4,5-tetrahydrodipicolinate. 2,3,4,5-Tetrahydrodipicolinate + NAD+ + H2O <=> (2S,4S)-4-Hydroxy-2,3,4,5-tetrahydrodipicolinate + NADH + H+ (R04198, EC 1.17.1.8). Catalysed by 4-hydroxy-tetrahydrodipicolinate reductase: dapB (LPB19_01130).
- 2,3,4,5-Tetrahydrodipicolinate <=> (2S,4S)-4-Hydroxy-2,3,4,5-tetrahydrodipicolinate. 2,3,4,5-Tetrahydrodipicolinate + NADP+ + H2O <=> (2S,4S)-4-Hydroxy-2,3,4,5-tetrahydrodipicolinate + NADPH + H+ (R04199, EC 1.17.1.8). Catalysed by 4-hydroxy-tetrahydrodipicolinate reductase: dapB.
- Protoanemonin <=> cis-Acetylacrylate. Protoanemonin + H2O <=> cis-Acetylacrylate (R05510, EC 3.1.1.45). Catalysed by carboxymethylenebutenolidase: LPB19_16555.
- 2,3,4,5-Tetrahydrodipicolinate <=> N-Succinyl-2-L-amino-6-oxoheptanedioate. Succinyl-CoA + 2,3,4,5-Tetrahydrodipicolinate + H2O <=> CoA + N-Succinyl-2-L-amino-6-oxoheptanedioate (R04365, EC 2.3.1.117). Catalysed by 2,3,4,5-tetrahydropyridine-2,6-dicarboxylate N-succinyltransferase: dapD (LPB19_09350).
- N-Succinyl-LL-2,6-diaminoheptanedioate <=> N-Succinyl-2-L-amino-6-oxoheptanedioate. N-Succinyl-LL-2,6-diaminoheptanedioate + 2-Oxoglutarate <=> N-Succinyl-2-L-amino-6-oxoheptanedioate + L-Glutamate (R04475, EC 2.6.1.17). Catalysed by N-succinyldiaminopimelate aminotransferase: dapC (LPB19_09360).
- cis-4-Carboxymethylenebut-2-en-4-olide <=> 2-Maleylacetate. cis-4-Carboxymethylenebut-2-en-4-olide + H2O <=> 2-Maleylacetate (R03893, EC 3.1.1.45). Catalysed by carboxymethylenebutenolidase: LPB19_16555.
- 1,2-Dichloroethane <=> 2-Chloroethanol. 1,2-Dichloroethane + H2O <=> 2-Chloroethanol + Hydrochloric acid (R05284, EC 3.8.1.5). Catalysed by haloalkane dehalogenase: LPB19_07360, LPB19_16395.
- Chloroacetic acid <=> Glycolate. Chloroacetic acid + H2O <=> Glycolate + Hydrochloric acid (R05287, EC 3.8.1.2). Catalysed by 2-haloacid dehalogenase: LPB19_03175.
- trans-1,3-Dichloropropene <=> trans-3-Chloro-2-propene-1-ol. trans-1,3-Dichloropropene + H2O <=> trans-3-Chloro-2-propene-1-ol + Hydrochloric acid (R05367, EC 3.8.1.5). Catalysed by haloalkane dehalogenase: LPB19_07360, LPB19_16395.
- trans-3-Chloro-2-propene-1-ol <=> trans-3-Chloroallyl aldehyde. trans-3-Chloro-2-propene-1-ol + NAD+ <=> trans-3-Chloroallyl aldehyde + NADH + H+ (R05233, EC 1.1.1.1). Catalysed by alcohol dehydrogenase: LPB19_13225; S-(hydroxymethyl)glutathione dehydrogenase / alcohol dehydrogenase: LPB19_05020.
- cis-1,3-Dichloropropene <=> cis-3-Chloro-2-propene-1-ol. cis-1,3-Dichloropropene + H2O <=> cis-3-Chloro-2-propene-1-ol + Hydrochloric acid (R05368, EC 3.8.1.5). Catalysed by haloalkane dehalogenase: LPB19_07360, LPB19_16395.
- cis-3-Chloro-2-propene-1-ol <=> cis-3-Chloroallyl aldehyde. cis-3-Chloro-2-propene-1-ol + NAD+ <=> cis-3-Chloroallyl aldehyde + NADH + H+ (R05234, EC 1.1.1.1). Catalysed by alcohol dehydrogenase: LPB19_13225; S-(hydroxymethyl)glutathione dehydrogenase / alcohol dehydrogenase: LPB19_05020.
- 1,3,4,6-Tetrachloro-1,4-cyclohexadiene <=> 2,4,5-Trichloro-2,5-cyclohexadiene-1-ol. 1,3,4,6-Tetrachloro-1,4-cyclohexadiene + H2O <=> 2,4,5-Trichloro-2,5-cyclohexadiene-1-ol + Hydrochloric acid (R05369, EC 3.8.1.5). Catalysed by haloalkane dehalogenase: LPB19_07360, LPB19_16395.
- 2,4,5-Trichloro-2,5-cyclohexadiene-1-ol <=> 2,5-Dichloro-2,5-cyclohexadiene-1,4-diol. 2,4,5-Trichloro-2,5-cyclohexadiene-1-ol + H2O <=> 2,5-Dichloro-2,5-cyclohexadiene-1,4-diol + Hydrochloric acid (R05370, EC 3.8.1.5). Catalysed by haloalkane dehalogenase: LPB19_07360, LPB19_16395.
- Benzoylacetyl-CoA <=> Benzoyl-CoA. Benzoylacetyl-CoA + CoA <=> Benzoyl-CoA + Acetyl-CoA (R05506, EC 2.3.1.16). Catalysed by acetyl-CoA acyltransferase: fadA.
- cis-2-Chloro-4-carboxymethylenebut-2-en-1,4-olide <=> 2-Chloromaleylacetate. cis-2-Chloro-4-carboxymethylenebut-2-en-1,4-olide + H2O <=> 2-Chloromaleylacetate (R05511, EC 3.1.1.45). Catalysed by carboxymethylenebutenolidase: LPB19_16555.
- trans-4-Carboxymethylenebut-2-en-4-olide <=> 2-Maleylacetate. trans-4-Carboxymethylenebut-2-en-4-olide + H2O <=> 2-Maleylacetate (R06838, EC 3.1.1.45). Catalysed by carboxymethylenebutenolidase: LPB19_16555.
- Urea-1-carboxylate <=> CO2. Urea-1-carboxylate + H2O <=> 2 CO2 + 2 Ammonia (R00005, EC 3.5.1.54). Catalysed by allophanate hydrolase: atzF (LPB19_03700).
- (4S,7R)-4-Isopropenyl-7-methyl-2-oxo-oxepanone <=> (3S)-6-Hydroxy-3-isopropenyl-heptanoate. (4S,7R)-4-Isopropenyl-7-methyl-2-oxo-oxepanone + H2O <=> (3S)-6-Hydroxy-3-isopropenyl-heptanoate (R06392, EC 3.1.1.83). Catalysed by epsilon-lactone hydrolase: LPB19_08425, LPB19_15865.
- 2,5-Dichloro-carboxymethylenebut-2-en-4-olide <=> 2,5-Dichloro-4-oxohex-2-enedioate. 2,5-Dichloro-carboxymethylenebut-2-en-4-olide + H2O <=> 2,5-Dichloro-4-oxohex-2-enedioate (R06835, EC 3.1.1.45). Catalysed by carboxymethylenebutenolidase: LPB19_16555.
- 1-Hydroxymethylnaphthalene <=> 1-Naphthaldehyde. 1-Hydroxymethylnaphthalene + NAD+ <=> 1-Naphthaldehyde + NADH + H+ (R06917, EC 1.1.1.1). Catalysed by alcohol dehydrogenase: LPB19_13225; S-(hydroxymethyl)glutathione dehydrogenase / alcohol dehydrogenase: LPB19_05020.
- (2-Naphthyl)methanol <=> 2-Naphthaldehyde. (2-Naphthyl)methanol + NAD+ <=> 2-Naphthaldehyde + NADH + H+ (R06927, EC 1.1.1.1). Catalysed by alcohol dehydrogenase: LPB19_13225; S-(hydroxymethyl)glutathione dehydrogenase / alcohol dehydrogenase: LPB19_05020.
- 2-Phenylacetamide <=> Phenylacetic acid. 2-Phenylacetamide + H2O <=> Phenylacetic acid + Ammonia (R02540, EC 3.5.1.4). Catalysed by amidase: LPB19_04730, LPB19_08885, LPB19_14755.
- Phenylacetonitrile <=> Phenylacetic acid. Phenylacetonitrile + 2 H2O <=> Phenylacetic acid + Ammonia (R07855, EC 3.5.5.1). Catalysed by nitrilase: LPB19_05505.
- beta-1,2,3,4,5,6-Hexachlorocyclohexane <=> beta-2,3,4,5,6-Pentachlorocyclohexanol. beta-1,2,3,4,5,6-Hexachlorocyclohexane + H2O <=> beta-2,3,4,5,6-Pentachlorocyclohexanol + Hydrochloric acid (R07669, EC 3.8.1.5). Catalysed by haloalkane dehalogenase: LPB19_07360, LPB19_16395.
- beta-2,3,4,5,6-Pentachlorocyclohexanol <=> beta-2,3,5,6-Tetrachloro-1,4-cyclohexanediol. beta-2,3,4,5,6-Pentachlorocyclohexanol + H2O <=> beta-2,3,5,6-Tetrachloro-1,4-cyclohexanediol + Hydrochloric acid (R07670, EC 3.8.1.5). Catalysed by haloalkane dehalogenase: LPB19_07360, LPB19_16395.
- Thiobenzamide <=> Thiobenzamide S-oxide. Thiobenzamide + Oxygen + NADPH + H+ <=> Thiobenzamide S-oxide + NADP+ + H2O (R07836, EC 1.14.13.-). Catalysed by monooxygenase: LPB19_16205.
- Thiobenzamide S-oxide <=> Thiobenzamide S,S-dioxide. Thiobenzamide S-oxide + NADPH + H+ + Oxygen <=> Thiobenzamide S,S-dioxide + NADP+ + H2O (R07837, EC 1.14.13.-). Catalysed by monooxygenase: LPB19_16205.
- Benzonitrile <=> Benzoate. Benzonitrile + 2 H2O <=> Benzoate + Ammonia (R05591, EC 3.5.5.1). Catalysed by nitrilase: LPB19_05505.
- Benzamide <=> Benzoate. Benzamide + H2O <=> Benzoate + Ammonia (R05590, EC 3.5.1.4). Catalysed by amidase: LPB19_04730, LPB19_08885, LPB19_14755.
- Links (R)-(+)-Citronellal and Citronellate. (R)-(+)-Citronellal + NAD+ + H2O <=> Citronellate + NADH + H+ (R08087, EC 1.2.1.-). Catalysed by citronellol/citronellal dehydrogenase: LPB19_15765; citronellol/citronellal dehydrogenase: LPB19_15790.
- Citronellate <=> Citronellyl-CoA. Citronellate + CoA + ATP <=> Citronellyl-CoA + AMP + Diphosphate (R08088, EC 6.2.1.-). Catalysed by citronellyl-CoA synthetase: LPB19_15795.
- Citronellyl-CoA <=> Geranoyl-CoA. Citronellyl-CoA + Acceptor <=> Geranoyl-CoA + Reduced acceptor (R08089, EC 1.3.99.-). Catalysed by citronellyl-CoA dehydrogenase: LPB19_15775.
- Links (S)-(-)-Citronellal and Citronellate. (S)-(-)-Citronellal + NAD+ + H2O <=> Citronellate + NADH + H+ (R08096, EC 1.2.1.-). Catalysed by citronellol/citronellal dehydrogenase: LPB19_15765; citronellol/citronellal dehydrogenase: LPB19_15790.
- 5-Fluoromuconolactone <=> 2-Maleylacetate. 5-Fluoromuconolactone + H2O <=> 2-Maleylacetate + Hydrofluoric acid (R08120, EC 3.1.1.45). Catalysed by carboxymethylenebutenolidase: LPB19_16555.
- 4-Fluoromuconolactone <=> 2-Maleylacetate. 4-Fluoromuconolactone + H2O <=> 2-Maleylacetate + Hydrofluoric acid (R08121, EC 3.1.1.45). Catalysed by carboxymethylenebutenolidase: LPB19_16555.
- 2,3,5-Trichlorodienelactone <=> 2,3,5-Trichloromaleylacetate. 2,3,5-Trichlorodienelactone + H2O <=> 2,3,5-Trichloromaleylacetate (R09136, EC 3.1.1.45). Catalysed by carboxymethylenebutenolidase: LPB19_16555.
- 3-Chloro-2-methyldienelactone <=> 3-Chloro-2-methylmaleylacetate. 3-Chloro-2-methyldienelactone + H2O <=> 3-Chloro-2-methylmaleylacetate (R09220, EC 3.1.1.45). Catalysed by carboxymethylenebutenolidase: LPB19_16555.
- 2-Chloro-5-methyl-cis-dienelactone <=> 2-Chloro-5-methylmaleylacetate. 2-Chloro-5-methyl-cis-dienelactone + H2O <=> 2-Chloro-5-methylmaleylacetate (R09222, EC 3.1.1.45). Catalysed by carboxymethylenebutenolidase: LPB19_16555.
- Links beta-Citronellol and (R)-(+)-Citronellal. beta-Citronellol + NAD+ <=> (R)-(+)-Citronellal + NADH + H+ (R10125, EC 1.1.1.-). Catalysed by citronellol/citronellal dehydrogenase: LPB19_15765; citronellol/citronellal dehydrogenase: LPB19_15790.
- Links (-)-Citronellol and (S)-(-)-Citronellal. (-)-Citronellol + NAD+ <=> (S)-(-)-Citronellal + NADH + H+ (R10126, EC 1.1.1.-). Catalysed by citronellol/citronellal dehydrogenase: LPB19_15765; citronellol/citronellal dehydrogenase: LPB19_15790.
- 3,24-Dioxocholest-4-en-26-oyl-CoA <=> 3-Oxochol-4-en-24-oyl-CoA. 3,24-Dioxocholest-4-en-26-oyl-CoA + CoA <=> 3-Oxochol-4-en-24-oyl-CoA + Propanoyl-CoA (R13467, EC 2.3.1.16). Catalysed by acetyl-CoA acyltransferase: fadA.
- 3,22-Dioxochol-4-en-24-oyl-CoA <=> 3-Oxopregnene-20-carboxyl-CoA. 3,22-Dioxochol-4-en-24-oyl-CoA + CoA <=> 3-Oxopregnene-20-carboxyl-CoA + Acetyl-CoA (R13471, EC 2.3.1.16). Catalysed by acetyl-CoA acyltransferase: fadA.
- 3-[(3aS,4S,5R,7aS)-5-Hydroxy-7a-methyl-1-oxooctahydro-1H-inden-4-yl]-3-oxopropanoyl-CoA <=> (3aS,4S,5R,7aS)-5-Hydroxy-7a-methyl-1-oxooctahydro-1H-indene-4-carboxyl-CoA + Acetyl-CoA. 3-[(3aS,4S,5R,7aS)-5-Hydroxy-7a-methyl-1-oxooctahydro-1H-inden-4-yl]-3-oxopropanoyl-CoA + CoA <=> (3aS,4S,5R,7aS)-5-Hydroxy-7a-methyl-1-oxooctahydro-1H-indene-4-carboxyl-CoA + Acetyl-CoA (R13479, EC 2.3.1.16). Catalysed by acetyl-CoA acyltransferase: fadA.
- 9-Carboxy-6-methyl-3,7-dioxononanoyl-CoA <=> 7-Carboxy-4-methyl-5-oxoheptanoyl-CoA. 9-Carboxy-6-methyl-3,7-dioxononanoyl-CoA + CoA <=> 7-Carboxy-4-methyl-5-oxoheptanoyl-CoA + Acetyl-CoA (R13483, EC 2.3.1.16). Catalysed by acetyl-CoA acyltransferase: fadA.
- Guanidine <=> Carboxyguanidine. ATP + Guanidine + HCO3- <=> ADP + Orthophosphate + Carboxyguanidine (R13626, EC 6.3.4.26). Catalysed by urea/guanidine carboxylase: uca (LPB19_03675).

This pathway is Microbial metabolism in diverse environments - Marinobacter salinisoli.
KEGG pathway msan01120

Modules complete in this genome
- Ectoine biosynthesis, aspartate => ectoine (M00033)
- Pentose phosphate pathway, non-oxidative phase, fructose-6P => ribose-5P (M00007)
- Entner-Doudoroff pathway, glucose-6P => glyceraldehyde-3P + pyruvate (M00008)
- Sulfur oxidation, SOX system, thiosulfate => sulfate (M00595)
- Phosphate acetyltransferase-acetate kinase pathway, acetyl-CoA => acetate (M00579)
- Methylcitrate cycle (M00982)

Related pathways
- Glycolysis / Gluconeogenesis; Citrate cycle (TCA cycle); Pentose phosphate pathway; Fructose and mannose metabolism; Ascorbate and aldarate metabolism; Purine metabolism; Glycine, serine and threonine metabolism; Lysine biosynthesis; Lysine degradation; Tyrosine metabolism; Phenylalanine metabolism; Chlorocyclohexane and chlorobenzene degradation; Benzoate degradation; Fluorobenzoate degradation; Inositol phosphate metabolism; Pyruvate metabolism; Toluene degradation; Chloroalkane and chloroalkene degradation; Naphthalene degradation; Aminobenzoate degradation; Glyoxylate and dicarboxylate metabolism; Styrene degradation; Methane metabolism; Carbon fixation by Calvin cycle; Other carbon fixation pathways; Vitamin B6 metabolism; Nicotinate and nicotinamide metabolism; Atrazine degradation; Limonene degradation; Pinene, camphor and geraniol degradation; Nitrogen metabolism; Sulfur metabolism; Caprolactam degradation
